Path2Models BMID000000142074: Benzoate degradation
Organism: Chlamydophila psittaci (strain ATCC VR-125 / 6BC)
1 reaction.
The model assigns no subsystems; reactions are grouped by the KEGG pathway of their KEGG reaction, so a group may be only a fragment of its pathway. Arrows are two-way because the pipeline did not curate directions.

- H(+) + NADH(2-) + acetyl-CoA(4-) <=> CoA + acetaldehyde + NAD(+) in the intracellular. acetaldehyde:NAD+ oxidoreductase (CoA-acetylating) (EC 1.2.1.10), no gene assigned.